Glycerophospholipid metabolism in Homo sapiens
Subsystem of blankName (saracardoso/Metabolic_Models), a genome-scale metabolic model of Homo sapiens. It holds 94 reactions and 109 genes.

- ATP + glycerol → ADP + H+ + sn-glycerol-3-phosphate in the mitochondria. MAR00448 (EC 2.7.1.30), encoded by GK5 or GK2 or GK or GK3. PMID 6316940.
- sn-glycerol-3-phosphate + acyl-CoA pool → CoA + 1-acylglycerol-3P pool in the mitochondria. MAR00579 (EC 2.3.1.15), encoded by GPAM or GPAT3 or GPAT4 or GPAT2. PMID 12573444, 17170135, 17389595.
- 1-acylglycerol-3P pool + acyl-CoA pool → CoA + phosphatidate-CL pool in the mitochondria. MAR00580 (EC 2.3.1.51), encoded by ABHD5 or AGPAT4 or MBOAT2 or AGPAT5 or AGPAT3 or AGPAT2 or MBOAT1 or LCLAT1 or AGPAT1. PMID 16620771.
- CTP + H+ + phosphatidate-CL pool → CDP-diacylglycerol-CL pool + PPi in the mitochondria. MAR00581 (EC 2.7.7.41), encoded by CDS2 or CDS1. PMID 1330695, 9115637.
- CDP-diacylglycerol-CL pool + sn-glycerol-3-phosphate → CMP + H+ + PGP-CL pool in the mitochondria. MAR00582 (EC 2.7.8.5), encoded by PGS1. PMID 10799718, 12531542, 566612.
- H2O + PGP-CL pool → PG-CL pool + Pi in the mitochondria. MAR00584 (EC 3.1.3.27), no gene assigned. PMID 10799718, 12531542, 566612.
- CDP-diacylglycerol-CL pool + PG-CL pool → CL pool + CMP + H+ in the mitochondria. MAR00586 (EC 2.7.8.-), encoded by CRLS1. PMID 10799718, 12531542, 1550861, 566612, 7833797.
- DHAP + H+ + NADH → NAD+ + sn-glycerol-3-phosphate in the peroxisome. MAR00481 (EC 1.1.1.8), encoded by GPD1L or GPD1. PMID 17045662, 7772607. Closed in the default model.
- 1-acylglycerol-3P pool + acyl-CoA pool → CoA + phosphatidate-LD-PC pool in the cytosol. MAR00589 (EC 2.3.1.51), encoded by ABHD5 or AGPAT4 or MBOAT2 or AGPAT5 or AGPAT3 or AGPAT2 or MBOAT1 or LCLAT1 or AGPAT1. PMID 16620771. Closed in the default model.
- H2O + phosphatidate-LD-PC pool → 1,2-diacylglycerol-LD-PC pool + Pi in the cytosol. MAR00597 (EC 3.1.3.4), encoded by PLPP1 or LPIN2 or PLPPR2 or PLPPR4 or PLPPR3 or LPIN3 or LPIN1 or PLPP2 or PLPP5 or PLPP3 or PLPP4. PMID 8403799, 9370313. Closed in the default model.
- 1,2-diacylglycerol-LD-PC pool + CDP-choline → CMP + H+ + PC-LD pool in the cytosol. MAR00625 (EC 2.7.8.2), encoded by CHPT1 or CEPT1. PMID 3029085, 6295501.
- PC-LD pool + serine → choline + PS-LD pool in the cytosol. MAR00623 (EC 2.7.8.29), encoded by PTDSS1. PMID 10718344, 10600531.
- ATP + choline → ADP + H+ + phosphocholine in the cytosol. MAR00636 (EC 2.7.1.32), encoded by CHKB or CHKA. PMID 11964179, 1618328, 199433, 9370318. Closed in the default model.
- CTP + H+ + phosphocholine → CDP-choline + PPi in the cytosol. MAR00638 (EC 2.7.7.15), encoded by PCYT1B or PCYT1A. PMID 10480912, 2557076, 8385107, 9593753.
- 1,2-diacylglycerol-bile-PC pool + CDP-choline → bile-PC pool + CMP + H+ in the cytosol. MAR00468 (EC 2.7.8.2), encoded by CHPT1 or CEPT1. PMID 3029085, 6295501. Closed in the default model.
- H2O + phosphocholine → choline + Pi in the cytosol. MAR08424 (EC 3.1.3.75), encoded by PHOSPHO1. Closed in the default model.
- acetyl-CoA + choline → acetylcholine + CoA in the cytosol. MAR00640 (EC 2.3.1.6), encoded by CHAT. Closed in the default model.
- acetylcholine + H2O → acetate + choline + H+ in the cytosol. MAR00641 (EC 3.1.1.7, 3.1.1.8), encoded by ACHE or BCHE. Closed in the default model.
- H+ + PS-LD pool → CO2 + PE-LD pool in the cytosol. MAR00627 (EC 4.1.1.65), encoded by PISD.
- PE-LD pool + serine → ethanolamine + PS-LD pool in the cytosol. MAR00622 (EC 2.7.8.29), encoded by PTDSS2. PMID 15052332. Closed in the default model.
- ethanolamine → acetaldehyde + H+ + NH3 in the cytosol. MAR00647 (EC 4.3.1.7), no gene assigned. Closed in the default model.
- ATP + ethanolamine → ADP + ethanolamine-phosphate + H+ in the cytosol. MAR00648 (EC 2.7.1.82), encoded by CHKB or CHKA or ETNK1 or ETNK2. PMID 216713, 9370318. Closed in the default model.
- ethanolamine-phosphate + H2O → ethanolamine + Pi in the cytosol. MAR00649 (EC 3.1.3.75), encoded by PHOSPHO1. PMID 14983068. Closed in the default model.
- CTP + ethanolamine-phosphate + H+ → CDP-ethanolamine + PPi in the cytosol. MAR00651 (EC 2.7.7.14), encoded by PCYT2. PMID 8385107.
- 1,2-diacylglycerol-LD-PE pool + CDP-ethanolamine → CMP + H+ + PE-LD pool in the cytosol. MAR00614 (EC 2.7.8.1), encoded by CEPT1 or SELENOI. PMID 17132865.
- H2O + PE-LD pool → ethanolamine + H+ + phosphatidate-LD-PE pool in the cytosol. MAR00642 (EC 3.1.4.4), encoded by PLD1 or PLD3 or PLD2 or PLD4. PMID 1869526. Closed in the default model.
- H2O + phosphatidate-LD-PE pool → 1,2-diacylglycerol-LD-PE pool + Pi in the cytosol. MAR00598 (EC 3.1.3.4), encoded by PLPP1 or LPIN2 or PLPPR2 or PLPPR4 or PLPPR3 or LPIN3 or LPIN1 or PLPP2 or PLPP5 or PLPP3 or PLPP4. PMID 8403799, 9370313.
- H2O + PE-LD pool → 1-acyl-PE pool + H+ + fatty acid pool in the cytosol. MAR00643 (EC 3.1.1.4), encoded by PLA2G10 or PLA2G3 or PLA2G4C or PLA2G4A or PLA2G2D or PLA2G12A or PLA2G5 or PLA2G12B or PLA2G2F or PLA2G4D or PLB1 or PLA2G4F or JMJD7-PLA2G4B or PLA2G1B or PLAAT3 or PLA2G6 or PLA2G2C or PLA2G4E or PLA2G2A or PLA2G2E or PLA2G4B.
- 1-acyl-PE pool + acyl-CoA pool → CoA + PE-LD pool in the cytosol. MAR00644 (EC 2.3.1.23), encoded by LPCAT2 or LPCAT3 or LPCAT1 or LPCAT4. Closed in the default model.
- PE-LD pool + SAM → H+ + PE-NME-LD pool + SAH in the cytosol. MAR00653 (EC 2.1.1.17), encoded by PEMT.
- PE-NME-LD pool + SAM → H+ + PPE-NME2-LD pool + SAH in the cytosol. MAR00654 (EC 2.1.1.17), encoded by PEMT. PMID 12431977.
- PPE-NME2-LD pool + SAM → H+ + PC-LD pool + SAH in the cytosol. MAR00657 (EC 2.1.1.17), encoded by PEMT. PMID 12431977.
- H2O + PC-LD pool → choline + H+ + phosphatidate-LD-PC pool in the cytosol. MAR00629 (EC 3.1.4.4), encoded by PLD1 or PLD3 or PLD2 or PLD4 or PLD6. PMID 10425394, 10818442, 1869526. Closed in the default model.
- H2O + PC-LD pool → 2-lysolecithin pool + H+ + fatty acid pool in the cytosol. MAR00630 (EC 3.1.1.4), encoded by PLA2G10 or PLA2G3 or PLA2G4C or PLA2G4A or PLA2G2D or PLA2G12A or PLA2G5 or PLA2G12B or PLA2G2F or PLA2G4D or PLB1 or PLA2G4F or JMJD7-PLA2G4B or PLA2G1B or PLAAT3 or PLA2G6 or PLA2G2C or PLA2G4E or PLA2G2A or PLA2G2E or PLA2G4B. PMID 11275266, 14744027, 7356635. Closed in the default model.
- 2-lysolecithin pool + acyl-CoA pool → CoA + PC-LD pool in the cytosol. MAR00632 (EC 2.3.1.23), encoded by LPCAT2 or LPCAT3 or LPCAT1 or LPCAT4.
- cholesterol + PC-LD pool → 2-lysolecithin pool + cholesterol-ester pool in the cytosol. MAR00634 (EC 2.3.1.43), encoded by LCAT. PMID 4335615, 4340992, 9829992.
- 2-lysolecithin pool + H2O → H+ + sn-glycerol-3-PC + fatty acid pool in the cytosol. MAR00633 (EC 3.1.1.5), encoded by LYPLA2 or PNPLA6 or PLA2G15 or LGALS13 or CLC or PLA2G4A or LYPLA1 or PNPLA7 or PNPLA8 or PLB1 or ASPG or CLCF1. Closed in the default model.
- H2O + sn-glycerol-3-PC → choline + H+ + sn-glycerol-3-phosphate in the cytosol. MAR00635 (EC 3.1.4.2), encoded by GPCPD1.
- sn-glycerol-3-phosphate [cytosol] + ubiquinone [mitochondria] → DHAP [cytosol] + ubiquinol [mitochondria]. MAR00483 (EC 1.1.5.3), encoded by GPD2. PMID 11955283, 2115809, 2923620, 3338458, 340460, 8401296, 8549872, 8579375, 9171333, 9244403, 9559543. Closed in the default model.
- DHAP + H+ + NADPH → NADP+ + sn-glycerol-3-phosphate in the cytosol. MAR00478 (EC 1.1.1.94), encoded by GPD1. PMID 16460752. Closed in the default model.
- FAD + sn-glycerol-3-phosphate → DHAP + FADH2 in the cytosol. MAR00482 (EC 1.1.5.3), encoded by GPD2. Closed in the default model.
- DHAP + H+ + NADH → NAD+ + sn-glycerol-3-phosphate in the cytosol. MAR00479 (EC 1.1.1.8), encoded by GPD1L or GPD1. PMID 17045662, 7772607. Closed in the default model.
- sn-glycerol-3-phosphate + CDP-diacylglycerol-CL pool → CMP + H+ + PGP-CL pool in the cytosol. Phosphatidyl-CMP: Glycerophosphate Phosphatidyltransferase (EC 2.7.8.11), encoded by PGS1. PMID 10799718.
- H2O + PGP-CL pool → Pi + PG-CL pool in the cytosol. Phosphatidylglycerol Phosphate Phosphatase (Homo Sapiens) (EC 3.1.3.27), encoded by PTPMT1. PMID 10799718.
- PG-CL pool + CDP-diacylglycerol-CL pool → CL pool + CMP + H+ in the cytosol. Cardiolipin Synthase (Homo Sapiens) (EC 2.3.1.21), encoded by CRLS1. PMID 10799718.
- H2O + sn-glycerol-3-PC → glycerol + H+ + phosphocholine in the cytosol. MAR09805 (EC 3.1.4.38), encoded by ENPP6. Closed in the default model.
- ATP + glycerol → ADP + H+ + sn-glycerol-3-phosphate in the cytosol. MAR00450 (EC 2.7.1.30), encoded by GK5 or GK2 or GK or GK3. PMID 15845384, 6316940.
- H2O + sn-glycerol-3-PC → choline + H+ + Glycerol 2-Phosphate in the cytosol. Glycerophosphocholine Phosphodiesterase (EC 3.1.4.2), encoded by GPCPD1. PMID 182119, 3829393.
- alkyl-glycerone-3-phosphate + 2 H+ + NADPH + fatty acid pool → 2-acyl-1-alkyl-sn-glycero-3-phosphate + H2O + NADP+ in the cytosol. MAR07597, no gene assigned. Closed in the default model.
- 1-acyl-PE pool + H2O → H+ + sn-glycerol-3-PE + fatty acid pool in the cytosol. MAR00645 (EC 3.1.1.5), encoded by LYPLA2 or PNPLA6 or PLA2G15 or LGALS13 or CLC or PLA2G4A or LYPLA1 or PNPLA7 or PNPLA8 or PLB1 or ASPG or CLCF1.
- H2O + sn-glycerol-3-PE → ethanolamine + H+ + sn-glycerol-3-phosphate in the cytosol. MAR00646 (EC 3.1.4.2), encoded by GPCPD1.
- 1,2-diacylglycerol-LD-PS pool + CDP-ethanolamine → CMP + H+ + PE-PS-LD pool in the cytosol. MAR00615 (EC 2.7.8.1), encoded by CEPT1 or SELENOI. PMID 17132865.
- CO2 + PE-PS-LD pool → H+ + PS-LD pool in the cytosol. MAR00616 (EC 4.1.1.65), encoded by PISD. PMID 15052332, 6859873, 9211308.
- H2O + PS-LD pool → H+ + phosphatidate-LD-PS pool + serine in the cytosol. MAR00660 (EC 3.1.4.4), encoded by PLD1 or PLD3 or PLD2 or PLD4. PMID 11182251. Closed in the default model.
- H2O + phosphatidate-LD-PS pool → 1,2-diacylglycerol-LD-PS pool + Pi in the cytosol. MAR00599 (EC 3.1.3.4), encoded by PLPP1 or LPIN2 or PLPPR2 or PLPPR4 or PLPPR3 or LPIN3 or LPIN1 or PLPP2 or PLPP5 or PLPP3 or PLPP4. PMID 8403799, 9370313.
- ethanolamine-phosphate + SAM → H+ + N-methylethanolamine-phosphate + SAH in the cytosol. MAR04627 (EC 2.1.1.103), encoded by CYP27A1. PMID 2403362. Closed in the default model.
- N-methylethanolamine-phosphate + SAM → 2 H+ + phosphodimethylethanolamine + SAH in the cytosol. MAR04838 (EC 2.1.1.103), encoded by CYP27A1. PMID 2403362. Closed in the default model.
- phosphodimethylethanolamine + SAM → phosphocholine + SAH in the cytosol. MAR04839 (EC 2.1.1.103), encoded by CYP27A1. PMID 2403362. Closed in the default model.
- 1-acylglycerol-3P pool + acyl-CoA pool → CoA + phosphatidate-LD-PE pool in the cytosol. MAR00590 (EC 2.3.1.51), encoded by ABHD5 or AGPAT4 or MBOAT2 or AGPAT5 or AGPAT3 or AGPAT2 or MBOAT1 or LCLAT1 or AGPAT1. PMID 16620771. Closed in the default model.
- 1-acylglycerol-3P pool + acyl-CoA pool → CoA + phosphatidate-LD-PS pool in the cytosol. MAR00591 (EC 2.3.1.51), encoded by ABHD5 or AGPAT4 or MBOAT2 or AGPAT5 or AGPAT3 or AGPAT2 or MBOAT1 or LCLAT1 or AGPAT1. PMID 16620771.
- 1-acylglycerol-3P pool + acyl-CoA pool → CoA + phosphatidate-LD-PI pool in the cytosol. MAR00592 (EC 2.3.1.51), encoded by ABHD5 or AGPAT4 or MBOAT2 or AGPAT5 or AGPAT3 or AGPAT2 or MBOAT1 or LCLAT1 or AGPAT1. PMID 16620771. Closed in the default model.
- H2O + phosphatidate-LD-PI pool → 1,2-diacylglycerol-LD-PI pool + Pi in the cytosol. MAR00600 (EC 3.1.3.4), encoded by PLPP1 or LPIN2 or PLPPR2 or PLPPR4 or PLPPR3 or LPIN3 or LPIN1 or PLPP2 or PLPP5 or PLPP3 or PLPP4. PMID 8403799, 9370313. Closed in the default model.
- CDP-diacylglycerol-LD-PI pool + PPi ⇌ CTP + H+ + phosphatidate-LD-PI pool in the cytosol. MAR00607 (EC 2.7.7.41), encoded by CDS2 or CDS1. PMID 1330695, 9370329.
- CTP + H+ + phosphatidate-LD-PI pool → CDP-diacylglycerol-LD-PI pool + PPi in the cytosol. Phosphatidate Cytidylyltransferase (EC 2.7.7.41), encoded by CDS2 or CDS1. Closed in the default model.
- CDP-diacylglycerol-LD-PI pool + inositol → CMP + H+ + PI pool in the cytosol. MAR00610 (EC 2.7.8.11), encoded by CDIPT. PMID 9370331.
- 1-acylglycerol-3P pool + acyl-CoA pool → CoA + phosphatidate-LD-SM pool in the cytosol. MAR00593 (EC 2.3.1.51), encoded by ABHD5 or AGPAT4 or MBOAT2 or AGPAT5 or AGPAT3 or AGPAT2 or MBOAT1 or LCLAT1 or AGPAT1. PMID 16620771.
- H2O + phosphatidate-LD-SM pool → 1,2-diacylglycerol-LD-SM pool + Pi in the cytosol. MAR00601 (EC 3.1.3.4), encoded by PLPP1 or LPIN2 or PLPPR2 or PLPPR4 or PLPPR3 or LPIN3 or LPIN1 or PLPP2 or PLPP5 or PLPP3 or PLPP4. PMID 8403799, 9370313.
- 1-acylglycerol-3P-bile-PC pool + acyl-CoA-bile-PC pool → CoA + phosphatidate-bile-PC pool in the cytosol. MAR00594 (EC 2.3.1.51), encoded by ABHD5 or AGPAT4 or MBOAT2 or AGPAT5 or AGPAT3 or AGPAT2 or MBOAT1 or LCLAT1 or AGPAT1. PMID 16620771. Closed in the default model.
- H2O + phosphatidate-bile-PC pool → 1,2-diacylglycerol-bile-PC pool + Pi in the cytosol. MAR00602 (EC 3.1.3.4), encoded by PLPP1 or LPIN2 or PLPPR2 or PLPPR4 or PLPPR3 or LPIN3 or LPIN1 or PLPP2 or PLPP5 or PLPP3 or PLPP4. PMID 15258914, 17463059. Closed in the default model.
- CDP-diacylglycerol-LD-PI pool + inositol → CMP + H+ + PI pool in the endoplasmic reticulum. MAR00613 (EC 2.7.8.11), encoded by CDIPT. PMID 9370331.
- NADP+ + 1-acylglycerol-3P pool ⇌ acylglycerone-phosphate + H+ + NADPH in the cytosol. MAR07591 (EC 1.1.1.2), encoded by AKR1A1. PMID 7669785.
- acylglycerone-phosphate + Hydroxy Alkyl Chain → alkyl-glycerone-3-phosphate + H+ + fatty acid pool in the peroxisome. MAR07594 (EC 2.5.1.26), encoded by AGPS.
- 2-acetyl-1-alkyl-sn-glycero-3-phosphocholine + H2O → 1-organyl-2-lyso-sn-glycero-3-phosphocholine + acetate + H+ in the extracellular. MAR07612 (EC 3.1.1.47), encoded by PLA2G7. Closed in the default model.
- ATP + glycerone → ADP + DHAP + H+ in the extracellular. MAR07755 (EC 2.7.1.29), encoded by TKFC.
- acetylcholine + CoA → acetyl-CoA + choline in the nucleus. MAR08362 (EC 2.3.1.6), encoded by CHAT. Closed in the default model.
- acetylcholine + H2O → acetate + choline + H+ in the extracellular. MAR08421 (EC 3.1.1.7, 3.1.1.8), encoded by ACHE or BCHE. Closed in the default model.
- 2-acetyl-1-alkyl-sn-glycero-3-phosphocholine + H2O → 1-alkyl-2-lysoglycerol-3-phosphocholine + acetate + H+ in the extracellular. MAR08519 (EC 3.1.1.47), encoded by PLA2G7. Closed in the default model.
- 1-radyl-2-acyl-sn-glycero-3-phosphocholine + H2O → 1-alkyl-2-lysoglycerol-3-phosphocholine + H+ + fatty acid pool in the cytosol. MAR08522, no gene assigned. Closed in the default model.
- 1-alkyl-2-lysoglycerol-3-phosphocholine + acetyl-CoA → 2-acetyl-1-alkyl-sn-glycero-3-phosphocholine + CoA in the cytosol. MAR08521, encoded by LPCAT2 or LPCAT1 or LPCAT4. Closed in the default model.
- 2-acetyl-1-alkyl-sn-glycero-3-phosphocholine + H2O → 1-organyl-2-lyso-sn-glycero-3-phosphocholine + acetate + H+ in the cytosol. MAR07611 (EC 3.1.1.47), encoded by PAFAH1B1 or PAFAH1B3 or PAFAH2 or ASPG or PAFAH1B2. Closed in the default model.
- 1-organyl-2-lyso-sn-glycero-3-phosphocholine + acetyl-CoA → 2-acetyl-1-alkyl-sn-glycero-3-phosphocholine + CoA in the cytosol. MAR07613 (EC 2.3.1.67), encoded by LPCAT2 or LPCAT1. Closed in the default model.
- 2-acetyl-1-alkyl-sn-glycero-3-phosphocholine + H2O → 1-alkyl-2-lysoglycerol-3-phosphocholine + acetate + H+ in the cytosol. MAR08518 (EC 3.1.1.47), encoded by PAFAH1B1 or PAFAH1B3 or PAFAH2 or ASPG or PAFAH1B2. Closed in the default model.
- 1-alkyl-2-lysoglycerol-3-phosphocholine + H2O → choline + H+ + 1-Alkyl-Sn-Glycerol 3-Phosphate in the cytosol. RE3378C (EC 1.14.14.1), no gene assigned. Closed in the default model.
- acetyl-CoA + 1-Alkyl-Sn-Glycerol 3-Phosphate ⇌ CoA + 1-Alkyl-2-Acetyl-Sn-Glycerol 3-Phosphate in the cytosol. RE3039C, no gene assigned.
- H2O + 1-Alkyl-2-Acetyl-Sn-Glycerol 3-Phosphate ⇌ 1-alkyl-2-acetyl-sn-glycerol + Pi in the cytosol. Alkylacetylglycerophosphatase (EC 3.1.3.59), no gene assigned. PMID 8786821.
- H2O + PC-LD pool → choline + H+ + phosphatidate-LD-PC pool in the Golgi apparatus. MAR08523 (EC 3.1.4.4), encoded by PLD1 or PLD3 or PLD2 or PLD4. Closed in the default model.
- CTP + H+ + phosphatidate-LD-PI pool → PPi + CDP-diacylglycerol-LD-PI pool in the mitochondria. Phosphatidate Cytidylyltransferase (EC 2.7.7.41), encoded by CDS2 or CDS1. Closed in the default model.
- 1,2-diacylglycerol-LD-TAG pool + ATP → ADP + H+ + phosphatidate-LD-TAG pool in the nucleus. Diacylglycerol Phosphate Kinase (Homo Sapiens) (EC 2.7.1.107), encoded by DGKZ or DGKI. Closed in the default model.
- PE-LD pool + 3 SAM → 3 H+ + PC-LD pool + 3 SAH in the endoplasmic reticulum. Phosphatidylethanolamine N-Methyltransferase (EC 2.1.1.17), encoded by PEMT. PMID 9989271.
- H2O + PC-LD pool → choline + H+ + phosphatidate-LD-PC pool in the endoplasmic reticulum. MAR08525 (EC 3.1.4.4), encoded by PLD1 or PLD3 or PLD2 or PLD4. Closed in the default model.
- H+ + PS-LD pool → CO2 + PE-LD pool in the mitochondria. Phosphatidylserine Decarboxylase (EC 4.1.1.65), encoded by PISD. PMID 15052331, 9370338.
- PE-LD pool + 3 SAM → 3 H+ + 3 SAH + PC-LD pool in the mitochondria. Phosphatidylethanolamine N-Methyltransferase (EC 2.1.1.17), encoded by PEMT. PMID 9989271.
- H2O + PC-LD pool → choline + H+ + phosphatidate-LD-PC pool in the mitochondria. Choline Phosphatase (EC 3.1.4.4), encoded by PLD1. PMID 11481335, 8530346. Closed in the default model.
- alkyl-glycerone-3-phosphate + H+ + NADPH → NADP+ + 1-Alkyl-Sn-Glycerol 3-Phosphate in the cytosol. Alcohol Dehydrogenase (NADP+) (EC 1.1.1.2), encoded by AKR1A1. PMID 3615425.